Fatty acid biosynthesis in Yersinia pestis bv. Antiqua (strain Angola)
Subsystem of Path2Models BMID000000141610, a genome-scale metabolic model of Yersinia pestis bv. Antiqua (strain Angola). It holds 28 reactions and 16 genes.
The model assigns no subsystems; reactions are grouped by the KEGG pathway of their KEGG reaction, so a group may be only a fragment of its pathway. Arrows are two-way because the pipeline did not curate directions.

reaction | equation | compartment | EC | gene rule | PMID
R07764 | H2O + (2E)-Octadecenoyl-[acp] <-> 3-Hydroxyoctadecanoyl-[acp] | intracellular | 4.2.1.134 | YpAngola_A3424 | -
R07763 | H(+) + 3-Oxostearoyl-[acp] + NADPH <-> 3-Hydroxyoctadecanoyl-[acp] + NADP(+) | intracellular | 1.1.1.100 | YpAngola_A2968 or YpAngola_A3499 | -
(3R)-3-Hydroxypalmitoyl-[acyl-carrier-protein]:NADP+ oxidoreductase | H(+) + 3-oxopalmitoyl-[acyl-carrier protein] + NADPH <-> (3R)-3-Hydroxypalmitoyl-[acyl-carrier protein] + NADP(+) | intracellular | 1.1.1.100, 2.3.1.85, 2.3.1.86 | YpAngola_A2968 or YpAngola_A3499 | -
(3R)-3-Hydroxypalmitoyl-[acyl-carrier-protein] hydro-lyase | H2O + trans-Hexadec-2-enoyl-[acp] <-> (3R)-3-Hydroxypalmitoyl-[acyl-carrier protein] | intracellular | 2.3.1.85, 2.3.1.86, 4.2.1.59, 4.2.1.61 | YpAngola_A1942 or YpAngola_A3424 | -
(3R)-3-Hydroxytetradecanoyl-[acyl-carrier-protein]:NADP+ oxidoreductase | H(+) + 3-Oxotetradecanoyl-[acp] + NADPH <-> (3R)-3-Hydroxytetradecanoyl-[acyl-carrier protein] + NADP(+) | intracellular | 1.1.1.100, 2.3.1.85, 2.3.1.86 | YpAngola_A2968 or YpAngola_A3499 | -
(3R)-3-Hydroxypalmitoyl-[acyl-carrier-protein] hydro-lyase | H2O + trans-Tetradec-2-enoyl-[acp] <-> (3R)-3-Hydroxytetradecanoyl-[acyl-carrier protein] | intracellular | 2.3.1.85, 2.3.1.86, 4.2.1.59, 4.2.1.61 | YpAngola_A1942 or YpAngola_A3424 | -
(3R)-3-Hydroxydodecanoyl-[acyl-carrier-protein]:NADP+ oxidoreductase | H(+) + 3-Oxododecanoyl-[acp] + NADPH <-> (R)-3-Hydroxydodecanoyl-[acp] + NADP(+) | intracellular | 1.1.1.100, 2.3.1.85, 2.3.1.86 | YpAngola_A2968 or YpAngola_A3499 | -
(3R)-3-Hydroxybutanoyl-[acyl-carrier-protein] hydro-lyase | H2O + trans-Dodec-2-enoyl-[acp] <-> (R)-3-Hydroxydodecanoyl-[acp] | intracellular | 2.3.1.85, 2.3.1.86, 4.2.1.58, 4.2.1.59, 4.2.1.60, 4.2.1.61 | YpAngola_A1942 or YpAngola_A3424 | -
(3R)-3-Hydroxydecanoyl-[acyl-carrier-protein]:NADP+ oxidoreductase | H(+) + 3-Oxodecanoyl-[acp] + NADPH <-> (3R)-3-Hydroxydecanoyl-[acyl-carrier protein] + NADP(+) | intracellular | 1.1.1.100, 2.3.1.85, 2.3.1.86 | YpAngola_A2968 or YpAngola_A3499 | -
(3R)-3-Hydroxybutanoyl-[acyl-carrier-protein] hydro-lyase | H2O + trans-Dec-2-enoyl-[acp] <-> (3R)-3-Hydroxydecanoyl-[acyl-carrier protein] | intracellular | 2.3.1.85, 2.3.1.86, 4.2.1.58, 4.2.1.59, 4.2.1.60, 4.2.1.61 | YpAngola_A1942 or YpAngola_A3424 | -
(3R)-3-Hydroxyoctanoyl-[acyl-carrier-protein]:NADP+ oxidoreductase | H(+) + 3-Oxooctanoyl-[acp] + NADPH <-> (3R)-3-Hydroxyoctanoyl-[acyl-carrier protein] + NADP(+) | intracellular | 1.1.1.100, 2.3.1.85, 2.3.1.86 | YpAngola_A2968 or YpAngola_A3499 | -
(3R)-3-Hydroxybutanoyl-[acyl-carrier-protein] hydro-lyase | H2O + trans-Oct-2-enoyl-[acp] <-> (3R)-3-Hydroxyoctanoyl-[acyl-carrier protein] | intracellular | 2.3.1.85, 2.3.1.86, 4.2.1.58, 4.2.1.59, 4.2.1.61 | YpAngola_A1942 or YpAngola_A3424 | -
(3R)-3-Hydroxyhexanoyl-[acyl-carrier-protein]:NADP+ oxidoreductase | H(+) + 3-Oxohexanoyl-[acp] + NADPH <-> (R)-3-Hydroxyhexanoyl-[acp] + NADP(+) | intracellular | 1.1.1.100, 2.3.1.85, 2.3.1.86 | YpAngola_A2968 or YpAngola_A3499 | -
(3R)-3-Hydroxybutanoyl-[acyl-carrier-protein] hydro-lyase | H2O + trans-Hex-2-enoyl-[acp] <-> (R)-3-Hydroxyhexanoyl-[acp] | intracellular | 2.3.1.85, 2.3.1.86, 4.2.1.58, 4.2.1.59 | YpAngola_A1942 or YpAngola_A3424 | -
(3R)-3-Hydroxybutanoyl-[acyl-carrier protein]:NADP+ oxidoreductase | H(+) + acetoacetyl-[acyl-carrier protein] + NADPH <-> NADP(+) + (3R)-3-Hydroxybutanoyl-[acyl-carrier protein] | intracellular | 1.1.1.100, 2.3.1.85, 2.3.1.86 | YpAngola_A2968 or YpAngola_A3499 | -
(3R)-3-Hydroxybutanoyl-[acyl-carrier-protein] hydro-lyase | H2O + But-2-enoyl-[acyl-carrier protein] <-> (3R)-3-Hydroxybutanoyl-[acyl-carrier protein] | intracellular | 4.2.1.58, 4.2.1.59 | YpAngola_A1942 or YpAngola_A3424 | -
acetyl-CoA:[acyl-carrier-protein] S-acetyltransferase | CoA + acetyl-[acyl-carrier protein] <-> acetyl-CoA(4-) + holo-[acyl-carrier protein] | intracellular | 2.3.1.179, 2.3.1.180, 2.3.1.38, 2.3.1.41, 2.3.1.85, 2.3.1.86 | YpAngola_A3501 | -
R07762 | CO(2) + 3-Oxostearoyl-[acp] + holo-[acyl-carrier protein] <-> carboxyacetyl-[acyl-carrier protein] + palmitoyl-[acyl-carrier protein] | intracellular | 2.3.1.179, 2.3.1.199, 2.3.1.41 | YpAngola_A3497 or YpAngola_A0371 or YpAngola_A2967 | -
Acyl-[acyl-carrier-protein]:malonyl-[acyl-carrier-protein] C-acyltransferase (decarboxylating) | acetyl-[acyl-carrier protein] + carboxyacetyl-[acyl-carrier protein] <-> acetoacetyl-[acyl-carrier protein] + CO(2) + holo-[acyl-carrier protein] | intracellular | 2.3.1.179, 2.3.1.180, 2.3.1.41, 2.3.1.85, 2.3.1.86 | YpAngola_A3501 or YpAngola_A0371 or YpAngola_A2967 or YpAngola_A3497 | -
Tetradecanoyl-[acyl-carrier protein]:malonyl-[acyl-carrier-protein] C-acyltransferase (decarboxylating) | CO(2) + 3-oxopalmitoyl-[acyl-carrier protein] + holo-[acyl-carrier protein] <-> carboxyacetyl-[acyl-carrier protein] + myristoyl-[acyl-carrier protein] | intracellular | 2.3.1.179, 2.3.1.180, 2.3.1.41, 2.3.1.85, 2.3.1.86 | YpAngola_A3497 or YpAngola_A0371 or YpAngola_A2967 | -
dodecanoyl-[acyl-carrier-protein]:malonyl-[acyl-carrier-protein] C-acyltransferase (decarboxylating) | CO(2) + 3-Oxotetradecanoyl-[acp] + holo-[acyl-carrier protein] <-> carboxyacetyl-[acyl-carrier protein] + a dodecanoyl-[acp] | intracellular | 2.3.1.179, 2.3.1.180, 2.3.1.41, 2.3.1.85, 2.3.1.86 | YpAngola_A3497 or YpAngola_A0371 or YpAngola_A2967 | -
Decanoyl-[acyl-carrier protein]:malonyl-[acyl-carrier-protein] C-acyltransferase (decarboxylating) | CO(2) + 3-Oxododecanoyl-[acp] + holo-[acyl-carrier protein] <-> decanoyl-[acyl-carrier protein] + carboxyacetyl-[acyl-carrier protein] | intracellular | 2.3.1.179, 2.3.1.180, 2.3.1.41, 2.3.1.85, 2.3.1.86 | YpAngola_A3497 or YpAngola_A0371 or YpAngola_A2967 | -
Octanoyl-[acyl-carrier protein]:malonyl-[acyl-carrier-protein] C-acyltransferase (decarboxylating) | CO(2) + 3-Oxodecanoyl-[acp] + holo-[acyl-carrier protein] <-> carboxyacetyl-[acyl-carrier protein] + octanoyl-[acyl-carrier protein] | intracellular | 2.3.1.179, 2.3.1.180, 2.3.1.41, 2.3.1.85, 2.3.1.86 | YpAngola_A3497 or YpAngola_A0371 or YpAngola_A2967 | -
hexanoyl-[acyl-carrier protein]:malonyl-[acyl-carrier-protein] C-acyltransferase (decarboxylating) | CO(2) + 3-Oxooctanoyl-[acp] + holo-[acyl-carrier protein] <-> carboxyacetyl-[acyl-carrier protein] + Hexanoyl-[acp] | intracellular | 2.3.1.179, 2.3.1.180, 2.3.1.41, 2.3.1.85, 2.3.1.86 | YpAngola_A3497 or YpAngola_A0371 or YpAngola_A2967 | -
butyryl-[acyl-carrier protein]:malonyl-[acyl-carrier-protein] C-acyltransferase (decarboxylating) | CO(2) + 3-Oxohexanoyl-[acp] + holo-[acyl-carrier protein] <-> carboxyacetyl-[acyl-carrier protein] + Butyryl-[acp] | intracellular | 2.3.1.179, 2.3.1.180, 2.3.1.41, 2.3.1.85, 2.3.1.86 | YpAngola_A3497 or YpAngola_A0371 or YpAngola_A2967 | -
Malonyl-CoA:[acyl-carrier-protein] S-malonyltransferase | CoA + carboxyacetyl-[acyl-carrier protein] <-> malonyl-CoA(5-) + holo-[acyl-carrier protein] | intracellular | 2.3.1.0, 2.3.1.39, 2.3.1.85, 2.3.1.86 | YpAngola_A2977 or YpAngola_A3500 | -
Acetyl-CoA:carbon-dioxide ligase (ADP-forming) | H(+) + malonyl-CoA(5-) + ADP + phosphate <-> acetyl-CoA(4-) + ATP + bicarbonate | intracellular | 6.4.1.2 | YpAngola_A0359 or YpAngola_A1204 or YpAngola_A1205 or YpAngola_A3419 | -
Palmitate:CoA ligase (AMP-forming) | diphosphate(3-) + AMP + palmitoyl-CoA <-> palmitate + CoA + ATP | intracellular | 6.2.1.12, 6.2.1.3 | YpAngola_A2403 or YpAngola_A2933 | -

Genes: YpAngola_A3424, YpAngola_A3497, YpAngola_A0371, YpAngola_A2967, YpAngola_A2968, YpAngola_A3499, YpAngola_A3501, YpAngola_A1942, YpAngola_A2977, YpAngola_A3500, YpAngola_A2403, YpAngola_A2933, YpAngola_A0359, YpAngola_A1204, YpAngola_A1205, YpAngola_A3419